Fatty acid activation in Staphylococcus simulans FDAARGOS 124
Subsystem of EMBL GEMs Staphylococcus simulans FDAARGOS 124, a genome-scale metabolic model of Staphylococcus simulans FDAARGOS 124. It holds 3 reactions and 1 gene.
The model file names no subsystems; reactions are grouped by the subsystem or pathway that their identifiers have in BiGG, VMH, KEGG or MetaCyc, so a group may be only a fragment of its pathway.

reaction | equation | compartment | EC | gene rule | PMID
Fatty acid  CoA ligase  hexadecanoate | ATP + CoA + Hexadecanoate (n-C16:0) → AMP + Palmitoyl-CoA (n-C16:0CoA) + Diphosphate | cytosol | 6.2.1.3 | WP_061055205.1 | -
Fatty acid  CoA ligase  hexadecenoate | ATP + CoA + Hexadecenoate (n-C16:1) → AMP + Hexadecenoyl-CoA (n-C16:1CoA) + Diphosphate | cytosol | - | WP_061055205.1 | -
Fatty acid  CoA ligase  octadecenoate | ATP + CoA + Octadecenoate (n-C18:1) → AMP + Octadecenoyl-CoA (n-C18:1CoA) + Diphosphate | cytosol | - | WP_061055205.1 | -